D-Alanine metabolism in butyrate-producing bacterium SSC/2
Subsystem of Path2Models BMID000000142178, a genome-scale metabolic model of butyrate-producing bacterium SSC/2. It holds 2 reactions and 2 genes.
The model assigns no subsystems; reactions are grouped by the KEGG pathway of their KEGG reaction, so a group may be only a fragment of its pathway. Arrows are two-way because the pipeline did not curate directions.

- H(+) + D-alanyl-D-alanine + ADP + phosphate <=> 2 D-alanine zwitterion + ATP in the intracellular. D-alanine:D-alanine ligase (ADP-forming) (EC 6.3.2.4), encoded by CL2_05050.
- D-alanine zwitterion <=> L-alanine zwitterion in the intracellular. alanine racemase (EC 5.1.1.1), encoded by CL2_03720.